Pathway: Propanoate metabolism - Staphylococcus aureus subsp. aureus COL (MRSA)
KEGG pathway sac00640
Organism: Staphylococcus aureus subsp. aureus COL (MRSA) (Prokaryotes > Bacteria > Bacilli > Staphylococcus)
Derived from the reference map by orthology, which does not show that the pathway is active here.
Class: Metabolism > Carbohydrate metabolism

Reactions:
  Propanoyl-CoA <=> Propionyladenylate. Propionyladenylate + CoA <=> AMP + Propanoyl-CoA (R00926, EC 6.2.1.1). Catalysed by acetyl-CoA synthetase: SACOL2624, acs (SACOL1783).
  Propionyladenylate <=> Propanoate. ATP + Propanoate <=> Diphosphate + Propionyladenylate (R01354, EC 6.2.1.1). Catalysed by acetyl-CoA synthetase: SACOL2624, acs.
  Propanoyl phosphate <=> Propanoyl-CoA. Propanoyl-CoA + Orthophosphate <=> Propanoyl phosphate + CoA (R00921, EC 2.3.1.8). Catalysed by phosphate acetyltransferase: pta (SACOL0634).
  2-Oxobutanoate <=> Propanoyl-CoA. 2-Oxobutanoate + CoA <=> Propanoyl-CoA + Formate (R06987, EC 2.3.1.54). Catalysed by formate C-acetyltransferase: pflB (SACOL0204).
  Thiamin diphosphate + 2-Oxobutanoate => 2-(alpha-Hydroxypropyl)thiamine diphosphate. 2-Oxobutanoate + Thiamin diphosphate <=> 2-(alpha-Hydroxypropyl)thiamine diphosphate + CO2 (R10996, EC 1.2.4.4). Catalysed by 2-oxoisovalerate dehydrogenase E1 component subunit alpha: SACOL1562; 2-oxoisovalerate dehydrogenase E1 component subunit beta: SACOL1561.
  2-(alpha-Hydroxypropyl)thiamine diphosphate + Enzyme N6-(lipoyl)lysine <=> Enzyme N6-(S-propyldihydrolipoyl)lysine + Thiamin diphosphate (R10997, EC 1.2.4.4). Catalysed by 2-oxoisovalerate dehydrogenase E1 component subunit alpha: SACOL1562; 2-oxoisovalerate dehydrogenase E1 component subunit beta: SACOL1561.
  Enzyme N6-(S-propyldihydrolipoyl)lysine => Enzyme N6-(dihydrolipoyl)lysine + Propanoyl-CoA. Propanoyl-CoA + Enzyme N6-(dihydrolipoyl)lysine <=> CoA + Enzyme N6-(S-propyldihydrolipoyl)lysine (R10998, EC 2.3.1.168). Catalysed by 2-oxoisovalerate dehydrogenase E2 component (dihydrolipoyl transacylase): SACOL1560.
  Enzyme N6-(dihydrolipoyl)lysine => Enzyme N6-(lipoyl)lysine. Enzyme N6-(dihydrolipoyl)lysine + NAD+ <=> Enzyme N6-(lipoyl)lysine + NADH + H+ (R07618, EC 1.8.1.4). Catalysed by dihydrolipoyl dehydrogenase: pdhD (SACOL1105), lpdA (SACOL1563).
  Propanoate <=> Propanoyl-CoA. Acetyl-CoA + Propanoate <=> Acetate + Propanoyl-CoA (R00928, EC 2.8.3.1). Catalysed by propionate CoA-transferase: SACOL0215.
  Propanoate <=> Propanoyl phosphate. ATP + Propanoate <=> ADP + Propanoyl phosphate (R01353, EC 2.7.2.1). Catalysed by acetate kinase: ackA (SACOL1760).
  Propenoyl-CoA => Propanoyl-CoA. Propanoyl-CoA + NADP+ <=> Propenoyl-CoA + NADPH + H+ (R00919, EC 1.3.1.-). Catalysed by acrylyl-CoA reductase (NADPH): SACOL2367.
  beta-Alanine <=> 3-Oxopropanoate. beta-Alanine + 2-Oxoglutarate <=> 3-Oxopropanoate + L-Glutamate (R00908, EC 2.6.1.19). Catalysed by 4-aminobutyrate aminotransferase: SACOL2620.
  Acetyl-CoA => Malonyl-CoA. ATP + Acetyl-CoA + HCO3- <=> ADP + Orthophosphate + Malonyl-CoA (R00742, EC 6.4.1.2). Catalysed by acetyl-CoA carboxylase, biotin carboxylase subunit: accC (SACOL1571), SACOL1661; acetyl-CoA carboxylase carboxyl transferase subunit alpha: accA (SACOL1747); acetyl-CoA carboxylase carboxyl transferase subunit beta: accD (SACOL1748); acetyl-CoA carboxylase biotin carboxyl carrier protein: accB (SACOL1572), SACOL1662.
  Succinate <=> Succinyl-CoA. ATP + Succinate + CoA <=> ADP + Orthophosphate + Succinyl-CoA (R00405, EC 6.2.1.5). Catalysed by succinyl-CoA synthetase alpha subunit: sucD (SACOL1263); succinyl-CoA synthetase beta subunit: sucC (SACOL1262).
  2-Hydroxybutanoic acid <=> 2-Oxobutanoate. 2-Hydroxybutanoic acid + NAD+ <=> 2-Oxobutanoate + NADH + H+ (R01000, EC 1.1.1.27). Catalysed by L-lactate dehydrogenase: ldh2 (SACOL2618), ldh1 (SACOL0222).
  (S)-Lactate <=> Lactoyl-CoA. Lactoyl-CoA + Propanoate <=> (S)-Lactate + Propanoyl-CoA (R01449, EC 2.8.3.1). Catalysed by propionate CoA-transferase: SACOL0215.
